Path2Models BMID000000142402: Phenylalanine metabolism
Organism: Pseudomonas putida (strain BIRD-1)
20 reactions and 38 genes.
The model assigns no subsystems; reactions are grouped by the KEGG pathway of their KEGG reaction, so a group may be only a fragment of its pathway. Arrows are two-way because the pipeline did not curate directions.

- 2-oxoglutarate + L-phenylalanine ⇌ keto-phenylpyruvate + L-glutamate in the intracellular. L-Phenylalanine:2-oxoglutarate aminotransferase (EC 2.6.1.1, 2.6.1.24, 2.6.1.42, 2.6.1.5, 2.6.1.57, 2.6.1.58, 2.6.1.60, 2.6.1.7, 2.6.1.9), encoded by PPUBIRD1_2203 or PPUBIRD1_3696 or PPUBIRD1_1020.
- CO(2) + (2-hydroxyphenyl)acetate ⇌ keto-phenylpyruvate + dioxygen in the intracellular. Phenylpyruvate:oxygen oxidoreductase (hydroxylating,decarboxylating) (EC 1.13.11.27), encoded by PPUBIRD1_2355 or PPUBIRD1_3122.
- H2O + dioxygen + phenylethylamine ⇌ NH4(+) + hydrogen peroxide + phenylacetaldehyde in the intracellular. Phenethylamine:oxygen oxidoreductase (deaminating) (EC 1.4.3.21, 1.4.3.22, 1.4.3.4, 1.4.3.6), encoded by PPUBIRD1_4769.
- H2O + D-phenylalanine zwitterion + an oxidized electron acceptor ⇌ NH4(+) + keto-phenylpyruvate + AH2 in the intracellular. D-phenylalanine:acceptor oxidoreductase (deaminating) (EC 1.4.99.1), encoded by PPUBIRD1_1291 or PPUBIRD1_1540 or PPUBIRD1_2196 or PPUBIRD1_5064.
- H(+) + H2O + 2-phenylacetamide ⇌ H(+) + NH4(+) + phenylacetate in the intracellular. 2-phenylacetamide amidohydrolase (EC 3.5.1.4), encoded by PPUBIRD1_2627 or PPUBIRD1_2722 or PPUBIRD1_2803 or PPUBIRD1_3049.
- H2O + NAD(+) + L-phenylalanine ⇌ H(+) + NADH(2-) + NH4(+) + keto-phenylpyruvate in the intracellular. L-phenylalanine:NAD+ oxidoreductase (deaminating) (EC 1.4.1.20, 1.4.1.9), encoded by PPUBIRD1_1020 or PPUBIRD1_2203 or PPUBIRD1_3696.
- H(+) + NADH(2-) + 3-oxoadipyl-CoA(5-) ⇌ 3-hydroxyadipyl-CoA + NAD(+) in the intracellular. (S)-3-hydroxyacyl-CoA:NAD+ oxidoreductase (EC 1.1.1.157, 1.1.1.35), encoded by PPUBIRD1_0331 or PPUBIRD1_2007 or PPUBIRD1_2451 or PPUBIRD1_2490 or PPUBIRD1_3518.
- H2O + 2,3-didehydroadipoyl-CoA ⇌ 3-hydroxyadipyl-CoA in the intracellular. (3S)-3-hydroxyacyl-CoA hydro-lyase (EC 4.2.1.17), encoded by PPUBIRD1_1790 or PPUBIRD1_2488 or PPUBIRD1_3434 or PPUBIRD1_3766 or PPUBIRD1_3518.
- H2O + dioxygen + L-phenylalanine ⇌ NH4(+) + keto-phenylpyruvate + hydrogen peroxide in the intracellular. L-Phenylalanine:oxygen oxidoreductase (deaminating) (EC 1.4.3.2), encoded by PPUBIRD1_1020 or PPUBIRD1_2203 or PPUBIRD1_3696.
- pyruvate + L-phenylalanine ⇌ keto-phenylpyruvate + L-alanine zwitterion in the intracellular. L-phenylalanine:pyruvate aminotransferase (EC 2.6.1.58), encoded by PPUBIRD1_1020 or PPUBIRD1_2203 or PPUBIRD1_3696.
- diphosphate(3-) + AMP + phenylacetyl-CoA(4-) ⇌ CoA + ATP + phenylacetate in the intracellular. Phenylacetate:CoA ligase (EC 6.2.1.-, 6.2.1.30), encoded by PPUBIRD1_2493.
- 5,6,7,8-tetrahydrobiopterin + dioxygen + L-phenylalanine ⇌ H2O + D-erythro-7,8-dihydrobiopterin + L-tyrosine zwitterion in the intracellular. L-Phenylalanine,tetrahydrobiopterin:oxygen oxidoreductase (4-hydroxylating) (EC 1.14.16.1), encoded by PPUBIRD1_1411.
- dioxygen + L-phenylalanine ⇌ CO(2) + 2-phenylacetamide in the intracellular. L-Phenylalanine:oxygen 2-oxidoreductase (decarboxylating) (EC 1.11.1.21, 1.11.1.7), encoded by PPUBIRD1_2060.
- H2O + 2-(1,2-epoxy-1,2-dihydrophenyl)acetyl-CoA + NADP(+) ⇌ H(+) + dioxygen + phenylacetyl-CoA(4-) + NADPH in the intracellular. phenylacetyl-CoA:oxygen oxidoreductase (1,2-epoxidizing) (EC 1.14.13.149), encoded by PPUBIRD1_2494 or PPUBIRD1_2495 or PPUBIRD1_2496 or PPUBIRD1_2497 or PPUBIRD1_2498.
- benzoate + glycine ⇌ N-benzoylglycine + H2O in the intracellular. N-Benzoylglycine amidohydrolase (EC 3.5.1.32), encoded by PPUBIRD1_2629 or PPUBIRD1_2969.
- oxepin-CoA ⇌ 2-(1,2-epoxy-1,2-dihydrophenyl)acetyl-CoA in the intracellular. 2-(1,2-epoxy-1,2-dihydrophenyl)acetyl-CoA isomerase (EC 5.3.3.18), encoded by PPUBIRD1_2036 or PPUBIRD1_2447 or PPUBIRD1_2489.
- H2O + oxepin-CoA ⇌ 3-oxo-5,6-dehydrosuberyl-CoA semialdehyde in the intracellular. 2-oxepin-2(3H)-ylideneacetyl-CoA hydrolyase (EC 3.7.1.16), encoded by PPUBIRD1_2502.
- H2O + 3-oxo-5,6-dehydrosuberyl-CoA semialdehyde + NADP(+) ⇌ 2 H(+) + 3-oxo-5,6-dehydrosuberyl-CoA + NADPH in the intracellular. 3-oxo-5,6-dehydrosuberyl-CoA semialdehyde:NADP+ oxidoreductase (EC 1.17.1.7), encoded by PPUBIRD1_2502.
- CoA + 3-oxo-5,6-dehydrosuberyl-CoA ⇌ acetyl-CoA(4-) + 2,3-didehydroadipoyl-CoA in the intracellular. R09839, encoded by PPUBIRD1_2036 or PPUBIRD1_2447 or PPUBIRD1_2489.
- CoA + 3-oxoadipyl-CoA(5-) ⇌ acetyl-CoA(4-) + succinyl-CoA(5-) in the intracellular. Succinyl-CoA:acetyl-CoA C-acyltransferase (EC 2.3.1.-, 2.3.1.16, 2.3.1.174), encoded by PPUBIRD1_4183.